Exchange and demand reactions in Lactiplantibacillus plantarum
Subsystem of Lactobacillus plantarum strain RI-190 (Tjmoutinho/Lactobacillus), a genome-scale metabolic model of Lactiplantibacillus plantarum. It holds 99 reactions.

Boundary reactions, extracellular, both ways: H+; L-methionine R-oxide; Pb; Glycine; L-alanylglycine; ala-L-Thr-L; ala-L-glu-L; Salicin; Cd2+; GLUM; D-Fructose; Glycerol-3-phosphate; H2O; L-Glutamate; Na+; Cu2+; D-Mannitol; Cys-Gly; GLCN; NH3; Fe2+; Maltose; Glycerol; Gly-Met; Phosphate; L-Methionine; Choline sulfate; Zn2+; Choline; ala-L-asp-L; Sucrose; Dulcose; Gly-Phe; D-Serine; L-Serine; Xylose; Ferrichrome; D-Methionine; N-Acetyl-D-glucosamine; Butyro-betaine; Gly-Cys; Ursin; XAN; Gly-Gln; Allantoin; Riboflavin; Sorbitol; D-Alanine; L-Malate; 2-Oxoglutarate; Cytosine; Mg; D-Mannose; Thiamin; L-Lactate; L-Lysine; BET; Gly-Tyr; fe3; Mn2+; Co2+; ARSENOBETAINE; L-Methionine S-oxide; Hg2+; Ala-Leu; gly-asp-L; D-Glucose; TRHL; D-Ribose; HYXN; crotonobetaine; gly-pro-L; Gly-Leu; BIOT; O2; gly-glu-L; Ala-Gln; Uracil; L-Glutamine; met-L-ala-L; gly-asn-L; K+; Ala-His; CELB; CO2; L-Valine; Ca2+; ocdca; Folate; Menaquinone 7; Sulfate; Cl-; Nicotinamide ribonucleotide; Heme; L-Isoleucine; Lanosterol; PAN; Spermidine.

Boundary reactions, cytosol, both ways: Biomass.